Phenylalanine metabolism in Lactiplantibacillus plantarum
Subsystem of Lactobacillus plantarum strain Lp813 (Tjmoutinho/Lactobacillus), a genome-scale metabolic model of Lactiplantibacillus plantarum. It holds 3 reactions and 5 genes.
The model file names no subsystems; reactions are grouped by the subsystem or pathway that their identifiers have in BiGG, VMH, KEGG or MetaCyc, so a group may be only a fragment of its pathway.

1. 2-phenylacetamide amidohydrolase, EC 3.5.1.4
   H2O + H+ + 2-Phenylacetamide ⇌ NH3 + PACT  (cytosol)
   Genes: 1590_._485_._peg_._1479

2. acetaldehyde:NAD+ oxidoreductase (CoA-acetylating), EC 1.2.1.10
   NAD + CoA + Acetaldehyde ⇌ NADH + Acetyl-CoA + H+  (cytosol)
   Genes: 1590_._485_._peg_._1125 or 1590_._485_._peg_._3232 or 1590_._485_._peg_._3550

3. L-Phenylalanine:2-oxoglutarate aminotransferase, EC 2.6.1.1, 2.6.1.5, 2.6.1.57
   2-Oxoglutarate + L-Phenylalanine ⇌ L-Glutamate + Phenylpyruvate  (cytosol)
   Genes: 1590_._485_._peg_._2949